1628085.168 (emmamglass/ProbioticsAndWomensHealth): Galactose metabolism
Organism: Agathobaculum butyriciproducens
19 reactions and 14 genes.
The model file names no subsystems; reactions are grouped by the subsystem or pathway that their identifiers have in BiGG, VMH, KEGG or MetaCyc, so a group may be only a fragment of its pathway.
The model names genes by KEGG entries, such as kpj:N559_3834. These are probably homologs, not this organism's own genes.

reaction | equation | compartment | EC | gene rule | PMID
Stachyose Fructohydrolase | Stachyose + H2O ⇌ Manninotriose + D-Fructose | cytosol | 3.2.1.26 | kpj:N559_3834 or cew:EKH84_03130 | -
Sucrose Alpha-Glucohydrolase | H2O + Sucrose ⇌ D-Fructose + ALPHA-D-GLUCOSE | cytosol | 3.2.1.10, 3.2.1.20, 3.2.1.26 | kpj:N559_3834 or cew:EKH84_03130 | -
Raffinose Fructohydrolase | Melitose + H2O ⇌ Melibiose + D-Fructose | cytosol | 3.2.1.26 | kpj:N559_3834 or cew:EKH84_03130 | -
Melibiose Galactohydrolase | H2O + Melibiose ⇌ alpha-D-Galactose + ALPHA-D-GLUCOSE | cytosol | 3.2.1.22 | bpro:PMF13cell1_01300 or css:Cst_c16870 | -
R06070 | H2O + Melitose ⇌ Sucrose + alpha-D-Galactose | cytosol | 3.2.1.-, 3.2.1.22 | bpro:PMF13cell1_01300 or css:Cst_c16870 | -
R03634 | H2O + Stachyose ⇌ Melitose + alpha-D-Galactose | cytosol | 3.2.1.22 | bpro:PMF13cell1_01300 or css:Cst_c16870 | -
Lactose galactohydrolase | beta-Lactose + H2O ⇌ beta D-Galactose + ALPHA-D-GLUCOSE | cytosol | 3.2.1.108 | lrs:PX52LOC_03356 | -
Manninotriose Galactohydrolase | H2O + Manninotriose ⇌ Galactose + Melibiose | cytosol | 3.2.1.22 | bpro:PMF13cell1_01300 or css:Cst_c16870 | -
Galactosylglycerol Galactohydrolase | Galactosylglycerol + H2O ⇌ Glycerol + Galactose | cytosol | 3.2.1.22 | bpro:PMF13cell1_01300 or css:Cst_c16870 | -
Melibiitol Galactohydrolase | Melibiitol + H2O ⇌ Sorbitol + Galactose | cytosol | 3.2.1.22 | bpro:PMF13cell1_01300 or css:Cst_c16870 | -
Epimelibiose Galactohydrolase | Epimelibiose + H2O ⇌ D-Mannose + Galactose | cytosol | 3.2.1.22 | bpro:PMF13cell1_01300 or css:Cst_c16870 | -
3-O-Alpha-D-Galactosyl-1D-Myo-Inositol Galactohydrolase | Galactinol + H2O ⇌ Galactose + L-Inositol | cytosol | 3.2.1.22 | bpro:PMF13cell1_01300 or css:Cst_c16870 | -
CTP:D-Tagatose 6-phosphate 1-phosphotransferase | D-Tagatose 6-phosphate + CTP ⇌ CDP + D-Tagatose 1,6-biphosphate + H+ | cytosol | 2.7.1.11 | ibu:IB211_01813c | -
ITP:D-Tagatose 6-phosphate 1-phosphotransferase | ITP + D-Tagatose 6-phosphate ⇌ H+ + IDP + D-Tagatose 1,6-biphosphate | cytosol | 2.7.1.11 | ibu:IB211_01813c | -
UTP:D-Tagatose 6-phosphate 1-phosphotransferase | UTP + D-Tagatose 6-phosphate ⇌ UDP + H+ + D-Tagatose 1,6-biphosphate | cytosol | 2.7.1.11 | ibu:IB211_01813c | -
ATP:D-tagatose-6-phosphate 1-phosphotransferase | ATP + D-Tagatose 6-phosphate ⇌ ADP + H+ + D-Tagatose 1,6-biphosphate | cytosol | 2.7.1.11, 2.7.1.144, 2.7.1.56 | ibu:IB211_01813c or rbp:B6259_07215 or obj:EIO64_00255 | -
4-epimerase | UDP-glucose ⇌ UDP-galactose | cytosol | 5.1.3.2 | ibu:IB211_01365 or ehl:EHLA_3099 or amij:EQM06_00990 | -
UDP-D-galactopyranose furanomutase | UDP-galactose ⇌ UDP-D-galacto-1,4-furanose | cytosol | 5.4.99.9 | agv:OJF2_40660 or blab:EYS05_02365 | -
Protein-N(pai)-phosphohistidine:sugar N(pai)-phosphotransferase | beta-Lactose + Protein N-pros-phosphohistidine ⇌ Lactose-6-phosphate + Protein histidine | cytosol | 2.7.1.69 | scv:A4G25_04595 | -